Exchange and demand reactions in an organism or community that the file does not name
Subsystem of filtered-Reactions.tbl (DriesClose/Validation-PaRMMoSaHN), a genome-scale metabolic model of an organism or community that the file does not name. It holds 169 reactions.

Boundary reactions, extracellular space, leaves the system: TRHL; Heme; Ornithine; Choline; D-Ribose; Galactose; Putrescine; Xylose; Maltose; Taurine; L-Arabinose; Spermidine; BET; Cytidine; Uridine; Guanosine; L-Malate; Citrate; Inosine; Adenosine; Pyruvate; N-Acetyl-D-glucosamine; D-Alanine; Arsenite; Cd2+; CELB; Formate; D-Fructose; Fumarate; GABA; GLUM; GLCN; Glycerol-3-phosphate; Glycerol; LACT; L-Lactate; Amylotriose; D-Mannose; D-Mannitol; Propionate; Puromycin; L-Rhamnose; Salicin; D-Serine; Succinate; Sucrose; Xanthosine; Butyrate; Ribitol; L-Fucose; L-Ascorbate; Deoxyguanosine; D-Lactate; Deoxyuridine; H2; Hg2+; L-Idonate; kdo2-lipid a; Maltotetraose; S-Adenosyl-L-methionine; Pb; 4-Hydroxyphenylacetate; D-Arabinose; CoA; Maltoheptaose; Maltodextrin; Oxalate; mql7; Menaquinone 7; methymenaquinol 7; methylmenaquinone 7; Arsenate; Stachyose; (2,1-beta-D-fructan); Cholate; Lacto-N-biose; Folate; Maltotridecaose-e0; Maltooctaose-e0; Maltohexaose-e0; Maltoundecaose-e0; N-Acetyl-D-chondrosamine; (5beta,7alpha,12alpha)-7,12-dihydroxy-3-oxocholan-24-oate; (3beta,5beta,7alpha,12alpha)-3,7,12-trihydroxycholan-24-oate; Cellotetraose; Cellulose-e0; Xylan-b-1-4-e0; CO2; 5-Methylthio-D-ribose; Urea; (R)-1,2-Propanediol; 1,2-Propanediol; Acetaldehyde; HCN; DMSO; Methyl sulfide; Ethanol; Formaldehyde; D-Glyceraldehyde; H2O2; H2S; indol; Nitrous oxide; NO; Propanal; (CH3)3NO; MTTL; Methane; CO; Methanol; N2; hn; n-Butanol; Acetone; 1,3-Propanediol.

Boundary reactions, extracellular space, both ways: Phosphate; L-Glutamate; D-Glucose; Mn2+; Zn2+; L-Lysine; L-Aspartate; Sulfate; L-Arginine; L-Glutamine; L-Histidine; L-Proline; Co2+; L-Valine; L-Threonine; Nitrate; Ni2+; Thiamin; fe3; H+; Uracil; XAN; Na+; L-Alanine; L-Methionine; BIOT; Riboflavin; L-Cysteine; L-Leucine; L-Isoleucine; L-Tyrosine; L-Phenylalanine; L-Serine; NH3; L-Asparagine; Ca2+; Cu2+; Fe2+; Glycine; L-Inositol; K+; Molybdate; L-Tryptophan; Cl-; Mg; Niacin; H2O; O2; Acetate; Tetrahydrofolate; PAN; GSH.

Boundary reactions, cytosol, leaves the system: p-Cresol; Biomass.